One subsystem of AGORA 1.03 Staphylococcus xylosus NJ, a genome-scale metabolic model of Staphylococcus xylosus NJ: 7 reactions and 7 genes.

reaction | equation | compartment | EC | gene rule | PMID
Dehydrosqualene desaturase (EC 1.14.99.-) | Dehydrosqualene + 3 FAD -> 4,4-Diaponeurosporene + 3 FADH2 | cytosol | - | g.31520.CDS.2737 or g.31520.CDS.1725 | -
geranylgeranyltranstransferase | 2-trans,6-trans,10-trans-geranylgeranyl diphosphate(3-) + Isopentenyl diphosphate -> all-trans-Pentaprenyl diphosphate + Diphosphate | cytosol | 2.5.1.81 | ((g.31520.CDS.2347)) or ((g.31520.CDS.2328)) | -
trans-pentaprenyltranstransferase | Isopentenyl diphosphate + all-trans-Pentaprenyl diphosphate -> all-trans-Hexaprenyl diphosphate + Diphosphate | cytosol | 2.5.1.- | ((g.31520.CDS.2347)) or ((g.31520.CDS.2328)) | -
trans-hexaprenyltranstransferase | all-trans-Hexaprenyl diphosphate + Isopentenyl diphosphate -> all-trans-Heptaprenyl diphosphate + Diphosphate | cytosol | 2.5.1.- | (g.31520.CDS.2328) and (g.31520.CDS.2347) | -
all-trans-Heptaprenyltransferase | all-trans-Heptaprenyl diphosphate + Isopentenyl diphosphate -> all-trans-Octaprenyl diphosphate + Diphosphate | cytosol | - | unknown gene | -
2-C-methyl-D-erythritol 4-phosphate cytidylyltransferase | 2-C-methyl-D-erythritol 4-phosphate + CTP + H+ -> 4-(cytidine 5-diphospho)-2-C-methyl-D-erythritol + Diphosphate | cytosol | 2.7.7.60 | g.31520.CDS.1355 or g.31520.CDS.2408 | -
4-(cytidine 5-diphospho)-2-C-methyl-D-erythritol kinase | 4-(cytidine 5-diphospho)-2-C-methyl-D-erythritol + ATP -> 2-phospho-4-(cytidine 5-diphospho)-2-C-methyl-D-erythritol + ADP + H+ | cytosol | 2.7.1.148 | g.31520.CDS.674 | -

Genes: g.31520.CDS.674, g.31520.CDS.2737, g.31520.CDS.1725, g.31520.CDS.2347, g.31520.CDS.2328, g.31520.CDS.1355, g.31520.CDS.2408

Subsystem: Terpenoid backbone biosynthesis